A KEGG organism pathway
Organism: Rhodococcus sp. M8-33 (Prokaryotes > Bacteria > Actinomycetota > Rhodococcus)
Derived from the reference map by orthology, which does not show that the pathway is active here.
Only part of this genome's gene assignments is listed here.

Reactions
- Long-chain acyl-CoA + Primary alcohol => Wax ester. Long-chain acyl-CoA + Long-chain alcohol <=> CoA + Wax ester (R13459, EC 2.3.1.75). Catalysed by wax synthase / diacylglycerol O-acyltransferase: QWW98_00565, QWW98_00595, QWW98_02060, QWW98_02065, QWW98_02585, QWW98_04730, QWW98_06900, QWW98_13120, QWW98_23400, QWW98_27715.

The pathway described above: Cutin, suberine and wax biosynthesis - Rhodococcus sp. M8-33
KEGG pathway rhoq00073
Class: Metabolism > Lipid metabolism
